One subsystem of AGORA2 Klebsiella pneumoniae subsp pneumoniae KPNIH17, a genome-scale metabolic model of Klebsiella pneumoniae subsp pneumoniae KPNIH17, version 2.01: 32 reactions and 19 genes.
Reactions are grouped by the subsystem they have in other AGORA2 strains.

1. ATP synthase (four protons for one ATP), periplasmatic
   ADP [cytoplasm] + 4 H+ [periplasm] + phosphate [cytoplasm] => ATP [cytoplasm] + H2O [cytoplasm] + 3 H+ [cytoplasm]

2. cytochrome oxidase bd (ubiquinol-8: 2 protons), periplasmatic
   2 H+ [cytoplasm] + 0.5 O2 [cytoplasm] + Ubiquinol-8 [cytoplasm] => H2O [cytoplasm] + 2 H+ [periplasm] + Ubiquinone-8 [cytoplasm]

3. formate dehydrogenase (quinone-8: 2 protons), periplasmatic
   Formate [cytoplasm] + 3 H+ [cytoplasm] + Ubiquinone-8 [cytoplasm] => CO2 [cytoplasm] + 2 H+ [periplasm] + Ubiquinol-8 [cytoplasm]

4. FMNH2-dependent monooxygenase, EC 1.14.14.5
   Reduced FMN + Isethionic acid + O2 => FMN + glycolaldehyde + H2O + H+ + Sulfite  (cytoplasm)
   Genes: KPNIH17_RS13980 or KPNIH17_RS19745 or KPNIH17_RS10690 or WP_002915347.1 or WP_004151832.1 or WP_002898293.1
   MetaNetX MNXR82815

5. FMNH2-dependent monooxygenase (methanesulfonate), EC 1.14.14.34, 1.14.14.5, 1.14.14.
   Reduced FMN + methanesulfonate + O2 => formaldehyde + FMN + H2O + H+ + Sulfite  (cytoplasm)
   Genes: KPNIH17_RS19745 or KPNIH17_RS13980 or KPNIH17_RS10690 or WP_002915347.1 or WP_004151832.1 or WP_002898293.1
   MetaNetX MNXR82816

6. FMNH2-dependent monooxygenase (ethanesulfonate)
   ethanesulfonate + Reduced FMN + O2 => Acetaldehyde + FMN + H2O + H+ + Sulfite  (cytoplasm)
   Genes: KPNIH17_RS10690 or WP_002915347.1 or KPNIH17_RS13980 or KPNIH17_RS19745 or WP_004151832.1 or WP_002898293.1
   MetaNetX MNXR82817

7. FMNH2-dependent monooxygenase (butanesulfonate), EC 1.14.14.5
   butanesulfonate + Reduced FMN + O2 => Butanal + FMN + H2O + H+ + Sulfite  (cytoplasm)
   Genes: WP_004151832.1 or WP_002898293.1 or KPNIH17_RS10690 or WP_002915347.1 or KPNIH17_RS19745 or KPNIH17_RS13980
   MetaNetX MNXR82818

8. FMN-dependent monooxygenase (hexanesulfonate)
   Reduced FMN + hexanesulfonate + O2 => FMN + H2O + H+ + hexanal + Sulfite  (cytoplasm)
   Genes: KPNIH17_RS13980 or KPNIH17_RS19745 or WP_002915347.1 or KPNIH17_RS10690 or WP_002898293.1 or WP_004151832.1
   MetaNetX MNXR94327

9. FMNH2-dependent monooxygenase (sulfoacetate)
   Reduced FMN + O2 + sulfoacetate => FMN + glyoxylate + H2O + H+ + Sulfite  (cytoplasm)
   Genes: WP_004151832.1 or WP_002898293.1 or WP_002915347.1 or KPNIH17_RS10690 or KPNIH17_RS13980 or KPNIH17_RS19745
   MetaNetX MNXR82820

10. Fe2 NAD oxidoreductase
   2 Fe2+ + H+ + NAD+ <=> 2 Fe3+ + NADH  (cytoplasm)
   Genes: KPNIH17_RS25720
   MetaNetX MNXR7459

11. flavin reductase (NAD), EC 1.5.1.36, 1.5.1.41
   H+ + NADH + Riboflavin => NAD+ + Reduced riboflavin  (cytoplasm)
   Genes: KPNIH17_RS22410
   MetaNetX MNXR82867

12. frdo, EC 1.18.1.2
   Reduced ferredoxin + NADP+ => Oxidized ferredoxin + H+ + NADPH  (cytoplasm)
   Genes: WP_002898475.1 or WP_002922904.1 or KPNIH17_RS05740

13. hydrogenase (ubiquinone-8: 2 protons), periplasmatic
   Hydrogen [cytoplasm] + 2 H+ [cytoplasm] + Ubiquinone-8 [cytoplasm] => 2 H+ [periplasm] + Ubiquinol-8 [cytoplasm]

14. NADH dehydrogenase (ubiquinone-8 ), EC 1.6.5.3
   H+ + NADH + Ubiquinone-8 => NAD+ + Ubiquinol-8  (cytoplasm)
   Genes: KPNIH17_RS09860 or WP_002900778.1
   MetaNetX MNXR83430

15. NADH dehydrogenase (ubiquinone-8 & 3.5 protons), periplasmatic
   4.5 H+ [cytoplasm] + NADH [cytoplasm] + Ubiquinone-8 [cytoplasm] => 3.5 H+ [periplasm] + NAD+ [cytoplasm] + Ubiquinol-8 [cytoplasm]

16. Nitrate reductase (Ubiquinol-8), periplasmatic
   2 H+ [cytoplasm] + Nitrate [cytoplasm] + Ubiquinol-8 [cytoplasm] => H2O [cytoplasm] + 2 H+ [periplasm] + Nitrite [cytoplasm] + Ubiquinone-8 [cytoplasm]

17. nitrite Reductase (NADH), EC 1.7.1.15
   5 H+ + 3 NADH + Nitrite => 2 H2O + 3 NAD+ + Ammonium  (cytoplasm)
   Genes: 1128951.3.2102_50.peg or 1128951.3.2899_49_52.peg or 1128951.3.2899_49_52.peg
   MetaNetX MNXR83471

18. Nitrite reductase (NADP), EC 1.7.1.4
   5 H+ + 3 NADPH + Nitrite => 2 H2O + 3 NADP+ + Ammonium  (cytoplasm)
   Genes: 1128951.3.2102_50.peg or 1128951.3.2899_49_52.peg or 1128951.3.2899_49_52.peg
   MetaNetX MNXR83472

19. sn-glycerol 3-phosphate:quinone oxidoreductase
   Glycerol 3-phosphate + Chinone <=> Dihydroxyacetone phosphate + Hydroquinone  (cytoplasm)
   Genes: WP_002920554.1

20. Cytochrome oxidase, proton pump (Menaquinol), periplasmatic
   4 H+ [cytoplasm] + Menaquinol 8 [cytoplasm] + 0.5 O2 [cytoplasm] => H2O [cytoplasm] + 4 H+ [periplasm] + Menaquinone 8 [cytoplasm]

21. NADH dehydrogenase (menaquinone-8 & 0 protons), EC 1.6.5.3
   H+ + Menaquinone 8 + NADH => Menaquinol 8 + NAD+  (cytoplasm)
   Genes: WP_002900778.1 or KPNIH17_RS09860
   MetaNetX MNXR83428

22. cytochrome oxidase bd (menaquinol-8: 2 protons), periplasmatic
   2 H+ [cytoplasm] + Menaquinol 8 [cytoplasm] + 0.5 O2 [cytoplasm] => H2O [cytoplasm] + 2 H+ [periplasm] + Menaquinone 8 [cytoplasm]

23. NADH dehydrogenase (menaquinone-8 & 2 protons), periplasmatic
   3 H+ [cytoplasm] + Menaquinone 8 [cytoplasm] + NADH [cytoplasm] => 2 H+ [periplasm] + Menaquinol 8 [cytoplasm] + NAD+ [cytoplasm]

24. Dimethyl sulfoxide reductase (Menaquinol 8), EC 1.8.5.3
   Dimethyl sulfoxide + Menaquinol 8 => Dimethyl sulfide + H2O + Menaquinone 8  (cytoplasm)
   Genes: unknown gene and KPNIH17_RS10485 and (KPNIH17_RS10495 or KPNIH17_RS0128670)
   MetaNetX MNXR26703

25. Dimethyl sulfoxide reductase (Menaquinol), periplasmatic
   Dimethyl sulfoxide [periplasm] + Menaquinol 8 [cytoplasm] => Dimethyl sulfide [periplasm] + H2O [periplasm] + Menaquinone 8 [cytoplasm]

26. Nitrate reductase (Menaquinol-8), periplasmatic
   2 H+ [cytoplasm] + Menaquinol 8 [cytoplasm] + Nitrate [cytoplasm] => H2O [cytoplasm] + 2 H+ [periplasm] + Menaquinone 8 [cytoplasm] + Nitrite [cytoplasm]

27. Trimethylamine N-oxide reductase (menaquinol 8), EC 1.6.6.9
   H+ + Menaquinol 8 + Trimethylamine N-oxide => H2O + Menaquinone 8 + trimethylamine  (cytoplasm)
   Genes: KPNIH17_RS10485 and unknown gene and (KPNIH17_RS0128670 or KPNIH17_RS10495)
   MetaNetX MNXR26708

28. Dimethyl sulfoxide reductase (Demethylmenaquinol 8), EC 1.8.5.3
   2-Demethylmenaquinol 8 + Dimethyl sulfoxide => 2-Demethylmenaquinone 8 + Dimethyl sulfide + H2O  (cytoplasm)
   Genes: (KPNIH17_RS0128670 or KPNIH17_RS10495) and unknown gene and KPNIH17_RS10485
   MetaNetX MNXR26772

29. NADH dehydrogenase (demethylmenaquinone-8 & 2.8 protons), periplasmatic
   2-Demethylmenaquinone 8 [cytoplasm] + 3.8 H+ [cytoplasm] + NADH [cytoplasm] => 2-Demethylmenaquinol 8 [cytoplasm] + 2.8 H+ [periplasm] + NAD+ [cytoplasm]

30. Dimethyl sulfoxide reductase (2-demethylmenaquinone), periplasmatic
   2-Demethylmenaquinol 8 [cytoplasm] + Dimethyl sulfoxide [periplasm] => 2-Demethylmenaquinone 8 [cytoplasm] + Dimethyl sulfide [periplasm] + H2O [periplasm]

31. NADH dehydrogenase (demethylmenaquinone-8 & 0 protons), EC 1.6.5.3
   2-Demethylmenaquinone 8 + H+ + NADH => 2-Demethylmenaquinol 8 + NAD+  (cytoplasm)
   Genes: KPNIH17_RS09860 or WP_002900778.1
   MetaNetX MNXR26765

32. Trimethylamine N-oxide reductase (demethylmenaquinol 8), EC 1.6.6.9
   2-Demethylmenaquinol 8 + H+ + Trimethylamine N-oxide => 2-Demethylmenaquinone 8 + H2O + trimethylamine  (cytoplasm)
   Genes: unknown gene and KPNIH17_RS10485 and (KPNIH17_RS10495 or KPNIH17_RS0128670)
   MetaNetX MNXR26771

Subsystem: Respiration